Pathway: Metabolic pathways - Microbacterium wangchenii (part 4 of 7)
KEGG pathway mwa01100
Organism: Microbacterium wangchenii (Prokaryotes > Bacteria > Actinomycetota > Microbacterium)
Projected from a reference pathway through KEGG orthologs, so not all of it need apply to this organism.

[Adenine ribonucleotide degradation, AMP => Urate (module M00958, partly present)]
Step 1: AMP <=> IMP. Reaction R00181. No gene is listed for this step.
Step 2: IMP <=> Inosine. IMP + H2O <=> Inosine + Orthophosphate (R01126, EC 3.1.3.5). Catalysed by 5'-nucleotidase: E4K62_09610, E4K62_15695; 5'-nucleotidase: E4K62_17750; 5'/3'-nucleotidase: E4K62_13865.
Step 3: From the substrate of step 1: AMP <=> Adenosine. AMP + H2O <=> Adenosine + Orthophosphate (R00183, EC 3.1.3.5). Catalysed by 5'-nucleotidase: E4K62_09610, E4K62_15695; 5'-nucleotidase: E4K62_17750; 5'/3'-nucleotidase: E4K62_13865.
Step 4: Adenosine <=> Inosine. Adenosine + H2O <=> Inosine + Ammonia (R01560, EC 3.5.4.4). Catalysed by adenosine deaminase: add (E4K62_01565), E4K62_04670.
Step 5: Inosine <=> Hypoxanthine. Inosine + Orthophosphate <=> Hypoxanthine + alpha-D-Ribose 1-phosphate (R01863, EC 2.4.2.1). Catalysed by purine-nucleoside phosphorylase: E4K62_04730; purine-nucleoside phosphorylase: deoD (E4K62_15660).
Step 6: Hypoxanthine <=> Xanthine. Reaction R01768 or R01769. No gene is listed for this step.
Step 7: Xanthine <=> Urate. Reaction R02103 or R02107. No gene is listed for this step.

[Galactofuranan biosynthesis, decaprenyl phosphate + UDP-GlcNAc (+ dTDP-Rha/UDP-Galf) => GL-5 (module M00888, partly present)]
Step 1: Decaprenol phosphate + UDP-N-acetyl-D-glucosamine <=> GlcNAc-pyrophosphoryldecaprenol. UDP-N-acetyl-D-glucosamine + Decaprenol phosphate <=> UMP + GlcNAc-pyrophosphoryldecaprenol (R12075, EC 2.7.8.35). Catalysed by UDP-GlcNAc:undecaprenyl-phosphate/decaprenyl-phosphate GlcNAc-1-phosphate transferase: E4K62_05685.
Step 2: GlcNAc-pyrophosphoryldecaprenol + dTDP-L-rhamnose <=> Rhamnosyl-N-acetyl-glucosaminyl-decaprenyl diphosphate. Reaction R12077. No gene is listed for this step.
Step 3: Rhamnosyl-N-acetyl-glucosaminyl-decaprenyl diphosphate + UDP-alpha-D-galactofuranose <=> Glycolipid 3. UDP-alpha-D-galactofuranose + Rhamnosyl-N-acetyl-glucosaminyl-decaprenyl diphosphate <=> UDP + Glycolipid 3 (R12078, EC 2.4.1.287). Catalysed by rhamnopyranosyl-N-acetylglucosaminyl-diphospho-decaprenol beta-1,3/1,4-galactofuranosyltransferase: E4K62_05000.
Step 4: Glycolipid 3 <=> Glycolipid 4. UDP-alpha-D-galactofuranose + Glycolipid 3 <=> UDP + Glycolipid 4 (R12079, EC 2.4.1.287). Catalysed by rhamnopyranosyl-N-acetylglucosaminyl-diphospho-decaprenol beta-1,3/1,4-galactofuranosyltransferase: E4K62_05000.
Step 5: Glycolipid 4 <=> Glycolipid 5. UDP-alpha-D-galactofuranose + Glycolipid 4 <=> UDP + Glycolipid 5 (R12080, EC 2.4.1.288). Catalysed by galactofuranosylgalactofuranosylrhamnosyl-N-acetylglucosaminyl-diphospho-decaprenol beta-1,5/1,6-galactofuranosyltransferase: E4K62_05005.

[Phenylalanine biosynthesis, chorismate => phenylpyruvate => phenylalanine (module M00024, partly present)]
Step 1: Chorismate <=> Prephenate (R01715, EC 5.4.99.5). Catalysed by chorismate mutase: E4K62_00325.
Step 2: Prephenate <=> Phenylpyruvate. Prephenate <=> Phenylpyruvate + H2O + CO2 (R01373, EC 4.2.1.51). Catalysed by prephenate dehydratase: pheA (E4K62_16320).
Step 3: Phenylpyruvate <=> L-Phenylalanine. L-Phenylalanine + 2-Oxoglutarate <=> Phenylpyruvate + L-Glutamate (R00694, EC 2.6.1.1, 2.6.1.9). Catalysed by aspartate aminotransferase: E4K62_14345; histidinol-phosphate aminotransferase: E4K62_06245, E4K62_18280.

[Tyrosine biosynthesis, chorismate => HPP => tyrosine (module M00025, partly present)]
Step 1: Chorismate <=> Prephenate. Reaction R01715 (E4K62_00325), as in step 1 of module M00024.
Step 2: Prephenate <=> 3-(4-Hydroxyphenyl)pyruvate. Prephenate + NAD+ <=> 3-(4-Hydroxyphenyl)pyruvate + CO2 + NADH + H+ (R01728, EC 1.3.1.12). Catalysed by prephenate dehydrogenase: E4K62_06465.
Step 3: 3-(4-Hydroxyphenyl)pyruvate <=> L-Tyrosine. L-Tyrosine + 2-Oxoglutarate <=> 3-(4-Hydroxyphenyl)pyruvate + L-Glutamate (R00734, EC 2.6.1.1, 2.6.1.9). Catalysed by aspartate aminotransferase: E4K62_14345; histidinol-phosphate aminotransferase: E4K62_06245, E4K62_18280.

[Methionine degradation (module M00035, partly present)]
Step 1: L-Methionine <=> S-Adenosyl-L-methionine. Orthophosphate + Diphosphate + S-Adenosyl-L-methionine <=> ATP + L-Methionine + H2O (R00177, EC 2.5.1.6). Catalysed by S-adenosylmethionine synthetase: E4K62_08580.
Step 2: S-Adenosyl-L-methionine <=> S-Adenosyl-L-homocysteine. Reaction R04858. No gene is listed for this step.
Step 3: S-Adenosyl-L-homocysteine <=> L-Homocysteine. S-Adenosyl-L-homocysteine + H2O <=> Adenosine + L-Homocysteine (R00192, EC 3.13.2.1). Catalysed by adenosylhomocysteinase: E4K62_01570.
Step 4: L-Serine + L-Homocysteine <=> L-Cystathionine. L-Serine + L-Homocysteine <=> L-Cystathionine + H2O (R01290, EC 4.2.1.22). Catalysed by cystathionine beta-synthase: E4K62_14390.

[C1-unit interconversion, prokaryotes (module M00140, partly present)]
Step 1: Tetrahydrofolate <=> 5,10-Methylenetetrahydrofolate. 5,10-Methylenetetrahydrofolate + Glycine + H2O <=> Tetrahydrofolate + L-Serine (R00945, EC 2.1.2.1). Catalysed by glycine hydroxymethyltransferase: E4K62_04245.
Step 2: 5,10-Methylenetetrahydrofolate <=> 5,10-Methenyltetrahydrofolate. 5,10-Methylenetetrahydrofolate + NADP+ <=> 5,10-Methenyltetrahydrofolate + NADPH (R01220, EC 1.5.1.5). Catalysed by methylenetetrahydrofolate dehydrogenase (NADP+) / methenyltetrahydrofolate cyclohydrolase: E4K62_04250.
Step 3: 5,10-Methenyltetrahydrofolate <=> 10-Formyltetrahydrofolate. 5,10-Methenyltetrahydrofolate + H2O <=> 10-Formyltetrahydrofolate + H+ (R01655, EC 3.5.4.9). Catalysed by methylenetetrahydrofolate dehydrogenase (NADP+) / methenyltetrahydrofolate cyclohydrolase: E4K62_04250.
Step 4: 10-Formyltetrahydrofolate <=> Tetrahydrofolate. Reaction R00943. No gene is listed for this step.

[Isoleucine biosynthesis, pyruvate => 2-oxobutanoate (module M00535, partly present)]
Step 1: Pyruvate <=> (R)-2-Methylmalate. Reaction R07399. No gene is listed for this step.
Step 2: (R)-2-Methylmalate <=> 2-Methylmaleate. (R)-2-Methylmalate <=> 2-Methylmaleate + H2O (R03896, EC 4.2.1.35). Catalysed by 3-isopropylmalate/(R)-2-methylmalate dehydratase large subunit: leuC; 3-isopropylmalate/(R)-2-methylmalate dehydratase small subunit: leuD.
Step 3: 2-Methylmaleate <=> D-erythro-3-Methylmalate. 2-Methylmaleate + H2O <=> D-erythro-3-Methylmalate (R03898, EC 4.2.1.35). Catalysed by 3-isopropylmalate/(R)-2-methylmalate dehydratase large subunit: leuC; 3-isopropylmalate/(R)-2-methylmalate dehydratase small subunit: leuD.
Step 4: D-erythro-3-Methylmalate <=> 2-Oxobutanoate. 2-Oxobutanoate + CO2 + NADH + H+ <=> D-erythro-3-Methylmalate + NAD+ (R00994, EC 1.1.1.85). Catalysed by 3-isopropylmalate dehydrogenase: E4K62_10515.

[Cysteine biosynthesis, methionine => cysteine (module M00609, partly present)]
Step 1: L-Methionine <=> S-Adenosyl-L-methionine. Reaction R00177 (E4K62_08580), as in step 1 of module M00035.
Step 2: S-Adenosyl-L-methionine <=> S-Adenosyl-L-homocysteine. Reaction R10404. No gene is listed for this step.
Step 3: S-Adenosyl-L-homocysteine <=> S-Ribosyl-L-homocysteine. S-Adenosyl-L-homocysteine + H2O <=> S-Ribosyl-L-homocysteine + Adenine (R00194, EC 3.2.2.9). Catalysed by adenosylhomocysteine nucleosidase: E4K62_15000.
Step 4: S-Ribosyl-L-homocysteine <=> L-Homocysteine. S-Ribosyl-L-homocysteine <=> (S)-4,5-Dihydroxypentane-2,3-dione + L-Homocysteine (R01291, EC 4.4.1.21). Catalysed by S-ribosylhomocysteine lyase: E4K62_07910.
Step 5: L-Homocysteine <=> L-Cystathionine. Reaction R10305. No gene is listed for this step.
Step 6: L-Cystathionine <=> L-Cysteine. Reaction R01001. No gene is listed for this step.

[Dissimilatory nitrate reduction, nitrate => ammonia (module M00530, partly present)]
Step 1: Nitrate <=> Nitrite. Nitrite + Acceptor + H2O <=> Nitrate + Reduced acceptor (R00798, EC 1.7.99.-). Catalysed by nitrate reductase / nitrite oxidoreductase, alpha subunit: E4K62_09115; nitrate reductase / nitrite oxidoreductase, beta subunit: narH (E4K62_09120); nitrate reductase gamma subunit: narI (E4K62_09130). Alternatively: Nitrate + Hydroquinone <=> Nitrite + Quinone + H2O (R09497, EC 1.7.5.1). Catalysed by nitrate reductase / nitrite oxidoreductase, alpha subunit: E4K62_09115; nitrate reductase / nitrite oxidoreductase, beta subunit: narH; nitrate reductase gamma subunit: narI.
Step 2: Nitrite <=> Ammonia. Reaction R00787 or R05712. No gene is listed for this step.

[Glycogen degradation, glycogen => glucose-6P (module M00855, partly present)]
Step 1: Starch <=> D-Glucose 1-phosphate. Starch + Orthophosphate <=> Amylose + D-Glucose 1-phosphate (R02111, EC 2.4.1.1). Catalysed by glycogen phosphorylase: glgP (E4K62_06875); glycogen debranching enzyme: glgX (E4K62_10115).
Step 2: D-Glucose 1-phosphate <=> D-Glucose 6-phosphate (R08639, EC 5.4.2.2). Catalysed by phosphoglucomutase: E4K62_16325.

[Guanine ribonucleotide degradation, GMP => Urate (module M00959, partly present)]
Step 1: GMP <=> Guanosine. GMP + H2O <=> Guanosine + Orthophosphate (R01227, EC 3.1.3.5). Catalysed by 5'-nucleotidase: E4K62_09610, E4K62_15695; 5'-nucleotidase: E4K62_17750; 5'/3'-nucleotidase: E4K62_13865.
Step 2: Guanosine <=> Guanine. Guanosine + Orthophosphate <=> Guanine + alpha-D-Ribose 1-phosphate (R02147, EC 2.4.2.1). Catalysed by purine-nucleoside phosphorylase: E4K62_04730; purine-nucleoside phosphorylase: deoD.
Step 3: Guanine <=> Xanthine. Reaction R01676. No gene is listed for this step.
Step 4: Xanthine <=> Urate. Reaction R02103 or R02107. No gene is listed for this step.

[Further reactions]
* Acetoacetyl-[acp] <=> (3R)-3-Hydroxybutanoyl-[acyl-carrier protein]. (3R)-3-Hydroxybutanoyl-[acyl-carrier protein] + NADP+ <=> Acetoacetyl-[acp] + NADPH + H+ (R04533, EC 1.1.1.100). Catalysed by 3-oxoacyl-[acyl-carrier protein] reductase: E4K62_05570, E4K62_07895.
* Butyryl-[acp] + Malonyl-[acyl-carrier protein] <=> 3-Oxohexanoyl-[acp]. Butyryl-[acp] + Malonyl-[acyl-carrier protein] <=> 3-Oxohexanoyl-[acp] + CO2 + Acyl-carrier protein (R04952, EC 2.3.1.179). Catalysed by 3-oxoacyl-[acyl-carrier-protein] synthase II: E4K62_09405.
* 3-Oxohexanoyl-[acp] <=> (3R)-3-Hydroxyhexanoyl-[acyl-carrier protein]. (3R)-3-Hydroxyhexanoyl-[acyl-carrier protein] + NADP+ <=> 3-Oxohexanoyl-[acp] + NADPH + H+ (R04953, EC 1.1.1.100). Catalysed by 3-oxoacyl-[acyl-carrier protein] reductase: E4K62_05570, E4K62_07895.
* Hexanoyl-[acp] + Malonyl-[acyl-carrier protein] <=> 3-Oxooctanoyl-[acp]. Hexanoyl-[acp] + Malonyl-[acyl-carrier protein] <=> 3-Oxooctanoyl-[acp] + CO2 + Acyl-carrier protein (R04957, EC 2.3.1.179). Catalysed by 3-oxoacyl-[acyl-carrier-protein] synthase II: E4K62_09405.
* 3-Oxooctanoyl-[acp] <=> (3R)-3-Hydroxyoctanoyl-[acyl-carrier protein]. (3R)-3-Hydroxyoctanoyl-[acyl-carrier protein] + NADP+ <=> 3-Oxooctanoyl-[acp] + NADPH + H+ (R04536, EC 1.1.1.100). Catalysed by 3-oxoacyl-[acyl-carrier protein] reductase: E4K62_05570, E4K62_07895.
* Octanoyl-[acp] + Malonyl-[acyl-carrier protein] <=> 3-Oxodecanoyl-[acp]. Octanoyl-[acp] + Malonyl-[acyl-carrier protein] <=> 3-Oxodecanoyl-[acp] + CO2 + Acyl-carrier protein (R04960, EC 2.3.1.179). Catalysed by 3-oxoacyl-[acyl-carrier-protein] synthase II: E4K62_09405.
* 3-Oxodecanoyl-[acp] <=> (3R)-3-Hydroxydecanoyl-[acyl-carrier protein]. (3R)-3-Hydroxydecanoyl-[acyl-carrier protein] + NADP+ <=> 3-Oxodecanoyl-[acp] + NADPH (R04534, EC 1.1.1.100). Catalysed by 3-oxoacyl-[acyl-carrier protein] reductase: E4K62_05570, E4K62_07895.
* Decanoyl-[acp] + Malonyl-[acyl-carrier protein] <=> 3-Oxododecanoyl-[acp]. Decanoyl-[acp] + Malonyl-[acyl-carrier protein] <=> 3-Oxododecanoyl-[acp] + CO2 + Acyl-carrier protein (R04963, EC 2.3.1.179). Catalysed by 3-oxoacyl-[acyl-carrier-protein] synthase II: E4K62_09405.
* 3-Oxododecanoyl-[acp] <=> (3R)-3-Hydroxydodecanoyl-[acyl-carrier protein]. (3R)-3-Hydroxydodecanoyl-[acyl-carrier protein] + NADP+ <=> 3-Oxododecanoyl-[acp] + NADPH + H+ (R04964, EC 1.1.1.100). Catalysed by 3-oxoacyl-[acyl-carrier protein] reductase: E4K62_05570, E4K62_07895.
* Dodecanoyl-[acyl-carrier protein] + Malonyl-[acyl-carrier protein] <=> 3-Oxotetradecanoyl-[acp]. Dodecanoyl-[acyl-carrier protein] + Malonyl-[acyl-carrier protein] <=> 3-Oxotetradecanoyl-[acp] + CO2 + Acyl-carrier protein (R04726, EC 2.3.1.179). Catalysed by 3-oxoacyl-[acyl-carrier-protein] synthase II: E4K62_09405.
* 3-Oxotetradecanoyl-[acp] <=> (3R)-3-Hydroxytetradecanoyl-[acyl-carrier protein]. (3R)-3-Hydroxytetradecanoyl-[acyl-carrier protein] + NADP+ <=> 3-Oxotetradecanoyl-[acp] + NADPH + H+ (R04566, EC 1.1.1.100). Catalysed by 3-oxoacyl-[acyl-carrier protein] reductase: E4K62_05570, E4K62_07895.
* Tetradecanoyl-[acp] + Malonyl-[acyl-carrier protein] <=> 3-Oxohexadecanoyl-[acp]. Tetradecanoyl-[acp] + Malonyl-[acyl-carrier protein] <=> 3-Oxohexadecanoyl-[acp] + CO2 + Acyl-carrier protein (R04968, EC 2.3.1.179). Catalysed by 3-oxoacyl-[acyl-carrier-protein] synthase II: E4K62_09405.
* 3-Oxohexadecanoyl-[acp] <=> (3R)-3-Hydroxypalmitoyl-[acyl-carrier protein]. (3R)-3-Hydroxypalmitoyl-[acyl-carrier protein] + NADP+ <=> 3-Oxohexadecanoyl-[acp] + NADPH + H+ (R04543, EC 1.1.1.100). Catalysed by 3-oxoacyl-[acyl-carrier protein] reductase: E4K62_05570, E4K62_07895.
* 3-Hydroxypropionyl-CoA <=> Propenoyl-CoA. 3-Hydroxypropionyl-CoA <=> Propenoyl-CoA + H2O (R03045, EC 4.2.1.17). Catalysed by enoyl-CoA hydratase: E4K62_16890.
* Propanoyl-CoA <=> (S)-Methylmalonyl-CoA. ATP + Propanoyl-CoA + HCO3- <=> ADP + Orthophosphate + (S)-Methylmalonyl-CoA (R01859, EC 6.4.1.3). Catalysed by acetyl-CoA/propionyl-CoA/long-chain acyl-CoA carboxylase, biotin carboxylase, biotin carboxyl carrier protein: E4K62_04740; propionyl-CoA/long-chain acyl-CoA carboxylase carboxyl transferase subunit: E4K62_04775.
* Catechol <=> 2-Hydroxymuconate semialdehyde. Catechol + Oxygen <=> 2-Hydroxymuconate semialdehyde (R00816, EC 1.13.11.2). Catalysed by catechol 2,3-dioxygenase: E4K62_01955; catechol 2,3-dioxygenase: E4K62_12880.
* 4-Methylcatechol <=> 2-Hydroxy-5-methyl-cis,cis-muconic semialdehyde. 4-Methylcatechol + Oxygen <=> 2-Hydroxy-5-methyl-cis,cis-muconic semialdehyde (R05295, EC 1.13.11.2). Catalysed by catechol 2,3-dioxygenase: E4K62_01955; catechol 2,3-dioxygenase: E4K62_12880.
* OPC8-CoA <=> trans-2-Enoyl-OPC8-CoA. OPC8-CoA + FAD <=> trans-2-Enoyl-OPC8-CoA + FADH2 (R07888, EC 1.3.3.6). Catalysed by acyl-CoA oxidase: E4K62_00825.
* 3-Oxo-OPC8-CoA <=> OPC6-CoA. OPC6-CoA + Acetyl-CoA <=> CoA + 3-Oxo-OPC8-CoA (R07891, EC 2.3.1.16). Catalysed by acetyl-CoA acyltransferase: E4K62_08955.
* OPC6-CoA <=> trans-2-Enoyl-OPC6-CoA. OPC6-CoA + FAD <=> trans-2-Enoyl-OPC6-CoA + FADH2 (R07892, EC 1.3.3.6). Catalysed by acyl-CoA oxidase: E4K62_00825.
* 3-Oxo-OPC6-CoA <=> OPC4-CoA. OPC4-CoA + Acetyl-CoA <=> CoA + 3-Oxo-OPC6-CoA (R07895, EC 2.3.1.16). Catalysed by acetyl-CoA acyltransferase: E4K62_08955.
* OPC4-CoA <=> trans-2-Enoyl-OPC4-CoA. OPC4-CoA + FAD <=> trans-2-Enoyl-OPC4-CoA + FADH2 (R07896, EC 1.3.3.6). Catalysed by acyl-CoA oxidase: E4K62_00825.
* 3-Oxo-OPC4-CoA <=> (+)-7-Isojasmonic acid CoA. (+)-7-Isojasmonic acid CoA + Acetyl-CoA <=> CoA + 3-Oxo-OPC4-CoA (R07899, EC 2.3.1.16). Catalysed by acetyl-CoA acyltransferase: E4K62_08955.
* 2-Oxoglutarate <=> L-Glutamate. L-Glutamate + NADP+ + H2O <=> 2-Oxoglutarate + Ammonia + NADPH + H+ (R00248, EC 1.4.1.13, 1.4.1.4). Catalysed by glutamate dehydrogenase (NADP+): E4K62_08060; glutamate synthase (NADPH) large chain: gltB (E4K62_08505); glutamate synthase (NADPH) small chain: E4K62_08500.
* D-Erythrose 4-phosphate + Glycerone phosphate <=> Sedoheptulose 1,7-bisphosphate. Sedoheptulose 1,7-bisphosphate <=> Glycerone phosphate + D-Erythrose 4-phosphate (R01829, EC 4.1.2.13). Catalysed by fructose-bisphosphate aldolase, class II: E4K62_08420, fbaA, E4K62_16535.
* 5'-Methylthioadenosine <=> 5-Methylthio-D-ribose. 5'-Methylthioadenosine + H2O <=> Adenine + 5-Methylthio-D-ribose (R01401, EC 3.2.2.9). Catalysed by adenosylhomocysteine nucleosidase: E4K62_15000.
* Geranylgeranyl diphosphate <=> Prephytoene diphosphate. 2 Geranylgeranyl diphosphate <=> Diphosphate + Prephytoene diphosphate (R02065, EC 2.5.1.32). Catalysed by 15-cis-phytoene synthase: E4K62_11390.
* Prephytoene diphosphate <=> 15-cis-Phytoene. Prephytoene diphosphate <=> Diphosphate + 15-cis-Phytoene (R04218, EC 2.5.1.32). Catalysed by 15-cis-phytoene synthase: E4K62_11390.
* Chorismate <=> 2-Amino-2-deoxyisochorismate. 2-Amino-2-deoxyisochorismate + L-Glutamate <=> Chorismate + L-Glutamine (R08956, EC 2.6.1.86). Catalysed by 2-amino-4-deoxychorismate synthase: E4K62_05860.
* Dolichyl phosphate D-mannose + [Protein]-L-serine <=> (Man)1 (Ser/Thr)1. Dolichyl phosphate D-mannose + [Protein]-L-serine <=> Dolichyl phosphate + G13027 (R07620, EC 2.4.1.109). Catalysed by dolichyl-phosphate-mannose-protein mannosyltransferase: E4K62_12325.
* 5-Aminopentanoate <=> 5-Oxopentanoate. 5-Aminopentanoate + 2-Oxoglutarate <=> 5-Oxopentanoate + L-Glutamate (R02274, EC 2.6.1.48). Catalysed by 4-aminobutyrate aminotransferase / (S)-3-amino-2-methylpropionate transaminase / 5-aminovalerate transaminase: gabT.
* 5-Oxopentanoate <=> Glutarate. 5-Oxopentanoate + NAD+ + H2O <=> Glutarate + NADH + H+ (R02401, EC 1.2.1.20). Catalysed by succinate-semialdehyde dehydrogenase / glutarate-semialdehyde dehydrogenase: E4K62_04380, E4K62_14215.
* (S)-2-Hydroxyglutarate <=> 2-Oxoglutarate. (S)-2-Hydroxyglutarate + Quinone <=> 2-Oxoglutarate + Hydroquinone (R12217, EC 1.1.5.13). Catalysed by (S)-2-hydroxyglutarate dehydrogenase: lhgO (E4K62_17245).
* Glutaryl-CoA <=> Crotonoyl-CoA. Glutaryl-CoA + Electron-transferring flavoprotein <=> Crotonoyl-CoA + Reduced electron-transferring flavoprotein + CO2 (R02488, EC 1.3.8.6). Catalysed by glutaryl-CoA dehydrogenase: E4K62_03970, E4K62_16800, E4K62_17320.
* D-Glycerate <=> 2-Phospho-D-glycerate. D-Glycerate + ATP <=> 2-Phospho-D-glycerate + ADP (R08572, EC 2.7.1.165). Catalysed by glycerate 2-kinase: E4K62_16330.
* 2-Phosphoglycolate <=> Glycolate. 2-Phosphoglycolate + H2O <=> Glycolate + Orthophosphate (R01334, EC 3.1.3.18). Catalysed by phosphoglycolate phosphatase: E4K62_00175.
* Glycolate + Oxygen <=> Glyoxylate + Hydrogen peroxide (R00475, EC 1.1.3.15). Catalysed by glycolate dehydrogenase FAD-linked subunit: E4K62_04225.
* Malonyl-[acp] methyl ester <=> 3-Ketoglutaryl-[acp] methyl ester. Malonyl-[acp] methyl ester + Malonyl-[acyl-carrier protein] <=> 3-Ketoglutaryl-[acp] methyl ester + CO2 + Acyl-carrier protein (R10115, EC 2.3.1.179). Catalysed by 3-oxoacyl-[acyl-carrier-protein] synthase II: E4K62_09405.
* 3-Ketoglutaryl-[acp] methyl ester <=> 3-Hydroxyglutaryl-[acp] methyl ester. 3-Ketoglutaryl-[acp] methyl ester + NADPH + H+ <=> 3-Hydroxyglutaryl-[acp] methyl ester + NADP+ (R10116, EC 1.1.1.100). Catalysed by 3-oxoacyl-[acyl-carrier protein] reductase: E4K62_05570, E4K62_07895.
* Glutaryl-[acp] methyl ester <=> 3-Ketopimeloyl-[acp] methyl ester. Glutaryl-[acp] methyl ester + Malonyl-[acyl-carrier protein] <=> 3-Ketopimeloyl-[acp] methyl ester + CO2 + Acyl-carrier protein (R10119, EC 2.3.1.179). Catalysed by 3-oxoacyl-[acyl-carrier-protein] synthase II: E4K62_09405.
* 3-Ketopimeloyl-[acp] methyl ester <=> 3-Hydroxypimeloyl-[acp] methyl ester. 3-Ketopimeloyl-[acp] methyl ester + NADPH + H+ <=> 3-Hydroxypimeloyl-[acp] methyl ester + NADP+ (R10120, EC 1.1.1.100). Catalysed by 3-oxoacyl-[acyl-carrier protein] reductase: E4K62_05570, E4K62_07895.
* Thiamin monophosphate <=> Thiamin diphosphate. ATP + Thiamin monophosphate <=> ADP + Thiamin diphosphate (R00617, EC 2.7.4.16). Catalysed by thiamine-monophosphate kinase: thiL (E4K62_10375).
* 2-Methoxy-6-all-trans-polyprenyl-1,4-benzoquinol <=> 5-Methoxy-2-methyl-3-(all-trans-polyprenyl)benzene-1,4-diol. S-Adenosyl-L-methionine + 2-Methoxy-6-all-trans-polyprenyl-1,4-benzoquinol <=> S-Adenosyl-L-homocysteine + 5-Methoxy-2-methyl-3-(all-trans-polyprenyl)benzene-1,4-diol (R09737, EC 2.1.1.201). Catalysed by demethylmenaquinone methyltransferase / 2-methoxy-6-polyprenyl-1,4-benzoquinol methylase: E4K62_14715.
* UDP-glucose <=> UDP-glucuronate. UDP-glucose + H2O + 2 NAD+ <=> UDP-glucuronate + 2 NADH + 2 H+ (R00286, EC 1.1.1.22). Catalysed by UDPglucose 6-dehydrogenase: E4K62_03090.
* L-Xylulose <=> Xylitol. Xylitol + NADP+ <=> L-Xylulose + NADPH + H+ (R01904, EC 1.1.1.10). Catalysed by L-xylulose reductase: E4K62_16605.
* Xylitol <=> D-Xylulose. Xylitol + NAD+ <=> D-Xylulose + NADH + H+ (R01896, EC 1.1.1.14). Catalysed by L-iditol 2-dehydrogenase: E4K62_08380, E4K62_13585, E4K62_18400.
* D-Xylulose <=> D-Xylulose 5-phosphate. ATP + D-Xylulose <=> ADP + D-Xylulose 5-phosphate (R01639, EC 2.7.1.17). Catalysed by xylulokinase: E4K62_00205, xylB (E4K62_02210), xylB (E4K62_09245).
* trans-Cinnamate <=> cis-3-(3-Carboxyethenyl)-3,5-cyclohexadiene-1,2-diol. trans-Cinnamate + Oxygen + NADH + H+ <=> cis-3-(3-Carboxyethenyl)-3,5-cyclohexadiene-1,2-diol + NAD+ (R06783, EC 1.14.12.19). Catalysed by 3-phenylpropionate/trans-cinnamate dioxygenase ferredoxin component: E4K62_07805.
* Nicotinate D-ribonucleotide <=> Deamino-NAD+. ATP + Nicotinate D-ribonucleotide <=> Diphosphate + Deamino-NAD+ (R03005, EC 2.7.7.1, 2.7.7.18). Catalysed by nicotinate-nucleotide adenylyltransferase: E4K62_09725; HTH-type transcriptional regulator, transcriptional repressor of NAD biosynthesis genes: E4K62_14330.
* Deamino-NAD+ <=> NAD+. ATP + Deamino-NAD+ + L-Glutamine + H2O <=> AMP + Diphosphate + NAD+ + L-Glutamate (R00257, EC 6.3.5.1). Catalysed by NAD+ synthase (glutamine-hydrolysing): E4K62_14980.
* L-Galactose <=> L-Galactono-1,4-lactone. L-Galactose + NAD+ <=> L-Galactono-1,4-lactone + NADH + H+ (R07675, EC 1.1.1.122). Catalysed by D-threo-aldose 1-dehydrogenase: E4K62_09290.
* Oxaloacetate <=> L-Aspartate. L-Aspartate + 2-Oxoglutarate <=> Oxaloacetate + L-Glutamate (R00355, EC 2.6.1.1). Catalysed by aspartate aminotransferase: E4K62_14345.
* Pyruvate <=> L-Alanine. L-Alanine + 2-Oxoglutarate <=> Pyruvate + L-Glutamate (R00258, EC 2.6.1.2). Catalysed by alanine-synthesizing transaminase: E4K62_05145.
* (6Z,9Z,12Z,15Z,18Z,21Z)-Tetracosahexaenoyl-CoA => (2E,6Z,9Z,12Z,15Z,18Z,21Z)-Tetracosaheptaenoyl-CoA. (6Z,9Z,12Z,15Z,18Z,21Z)-Tetracosahexaenoyl-CoA + Oxygen <=> (2E,6Z,9Z,12Z,15Z,18Z,21Z)-Tetracosaheptaenoyl-CoA + Hydrogen peroxide (R07934, EC 1.3.3.6). Catalysed by acyl-CoA oxidase: E4K62_00825.
* (6Z,9Z,12Z,15Z,18Z)-Tetracosapentaenoyl-CoA => (2E,6Z,9Z,12Z,15Z,18Z)-Tetracosahexaenoyl-CoA. (6Z,9Z,12Z,15Z,18Z)-Tetracosapentaenoyl-CoA + Oxygen <=> (2E,6Z,9Z,12Z,15Z,18Z)-Tetracosahexaenoyl-CoA + Hydrogen peroxide (R07950, EC 1.3.3.6). Catalysed by acyl-CoA oxidase: E4K62_00825.
* N-Acetyl-L-citrulline <=> L-Citrulline. N-Acetyl-L-citrulline + H2O <=> Acetate + L-Citrulline (R09107, EC 3.5.1.16). Catalysed by acetylornithine deacetylase: E4K62_16680.
* Anthraniloyl-CoA <=> 2-Methylquinolin-4-ol. Anthraniloyl-CoA + 2 Malonyl-CoA <=> 2-Methylquinolin-4-ol + 3 CO2 + 3 CoA (R12049, EC 2.3.1.-). Catalysed by acyl carrier protein: E4K62_09400.
* Indoleglycerol phosphate <=> Indole. Indoleglycerol phosphate <=> Indole + D-Glyceraldehyde 3-phosphate (R02340, EC 4.2.1.20). Catalysed by tryptophan synthase alpha chain: E4K62_00185, E4K62_08515; tryptophan synthase beta chain: trpB.
* Acetate <=> Acetyl-CoA. ATP + Acetate + CoA <=> AMP + Diphosphate + Acetyl-CoA (R00235, EC 6.2.1.1). Catalysed by acetyl-CoA synthetase: acs (E4K62_13470).
* L-Gulonate <=> L-Gulono-1,4-lactone. L-Gulono-1,4-lactone + H2O <=> L-Gulonate (R02933, EC 3.1.1.17). Catalysed by gluconolactonase: E4K62_15515.
* 2-Amino-3-carboxymuconate semialdehyde <=> 2-Aminomuconate semialdehyde. 2-Amino-3-carboxymuconate semialdehyde <=> 2-Aminomuconate semialdehyde + CO2 (R04323, EC 4.1.1.45). Catalysed by aminocarboxymuconate-semialdehyde decarboxylase: E4K62_01975.
* 5,10-Methylenetetrahydrofolate <=> 5-Methyltetrahydrofolate. 5-Methyltetrahydrofolate + NAD+ <=> 5,10-Methylenetetrahydrofolate + NADH + H+ (R07168, EC 1.5.1.54). Catalysed by methylenetetrahydrofolate reductase (NADH): E4K62_17410.
* 2-Oxo-3-hydroxy-4-phosphobutanoate <=> O-Phospho-4-hydroxy-L-threonine. O-Phospho-4-hydroxy-L-threonine + 2-Oxoglutarate <=> 2-Oxo-3-hydroxy-4-phosphobutanoate + L-Glutamate (R05085, EC 2.6.1.52). Catalysed by phosphoserine aminotransferase: E4K62_12995.
* Pyridoxine phosphate <=> Pyridoxal phosphate. Pyridoxine phosphate + Oxygen <=> Hydrogen peroxide + Pyridoxal phosphate (R00278, EC 1.4.3.5). Catalysed by pyridoxamine 5'-phosphate oxidase: E4K62_01065, E4K62_04310.
* Thiamin monophosphate <=> Thiamine. Thiamin monophosphate + H2O <=> Thiamine + Orthophosphate (R02135, EC 3.1.3.100). Catalysed by ribosome biogenesis GTPase / thiamine phosphate phosphatase: rsgA (E4K62_05200).
* 2-trans,6-trans-Farnesal <=> Farnesoic acid. 2-trans,6-trans-Farnesal + NAD+ + H2O <=> Farnesoic acid + NADH + H+ (R08146, EC 1.2.1.3). Catalysed by aldehyde dehydrogenase (NAD+): E4K62_18085.
* Maleamate <=> Maleic acid. Maleic acid + Ammonia <=> Maleamate + H2O (R03540, EC 3.5.1.107). Catalysed by maleamate amidohydrolase: E4K62_15750.
* L-Threonine <=> 2-Oxobutanoate. L-Threonine <=> 2-Oxobutanoate + Ammonia (R00996, EC 4.3.1.19). Catalysed by threonine dehydratase: E4K62_12020.
* (Gal)1 (GlcNAc)2 (S)1 <=> (Gal)1 (GlcNAc)1 (S)1. G13074 + H2O <=> G01391 + N-Acetyl-D-glucosamine (R07809, EC 3.2.1.52). Catalysed by hexosaminidase: E4K62_04240, E4K62_16635.
* (Gal)1 (GlcNAc)2 (S)2 <=> (Gal)1 (GlcNAc)1 (S)1. G13073 + H2O <=> G01391 + N-Acetyl-D-glucosamine 6-sulfate (R07810, EC 3.2.1.52). Catalysed by hexosaminidase: E4K62_04240, E4K62_16635.
* Very-long-chain acyl-CoA <=> Very-long-chain alpha-carboxyacyl-CoA. ATP + Very-long-chain acyl-CoA + HCO3- <=> ADP + Orthophosphate + Very-long-chain alpha-carboxyacyl-CoA (R13256, EC 6.4.1.-). Catalysed by acetyl-CoA/propionyl-CoA/long-chain acyl-CoA carboxylase, biotin carboxylase, biotin carboxyl carrier protein: E4K62_04740; propionyl-CoA/long-chain acyl-CoA carboxylase carboxyl transferase subunit: E4K62_04775.
* L-Arginine <=> L-Ornithine + Urea. L-Arginine + H2O <=> L-Ornithine + Urea (R00551, EC 3.5.3.1). Catalysed by arginase: E4K62_05375, E4K62_17195.
* D-Fructuronate <=> D-Mannonate. D-Mannonate + NAD+ <=> D-Fructuronate + NADH + H+ (R02454, EC 1.1.1.57). Catalysed by fructuronate reductase: E4K62_09365.
* Propanoyl-CoA <=> Propenoyl-CoA. Propanoyl-CoA + Oxygen <=> Propenoyl-CoA + Hydrogen peroxide (R12356, EC 1.3.3.6). Catalysed by acyl-CoA oxidase: E4K62_00825.
* 3-Oxopropanoate <=> Acetyl-CoA. 3-Oxopropanoate + CoA + NAD+ <=> Acetyl-CoA + CO2 + NADH + H+ (R00705, EC 1.2.1.18, 1.2.1.27). Catalysed by malonate-semialdehyde dehydrogenase (acetylating) / methylmalonate-semialdehyde dehydrogenase: E4K62_03655, E4K62_15325.
* 3-Oxopropanoate <=> Acetyl-CoA. 3-Oxopropanoate + CoA + NADP+ <=> Acetyl-CoA + CO2 + NADPH + H+ (R00706, EC 1.2.1.18). Catalysed by malonate-semialdehyde dehydrogenase (acetylating) / methylmalonate-semialdehyde dehydrogenase: E4K62_03655, E4K62_15325.
* 2-Hydroxy-5-carboxymethylmuconate semialdehyde <=> 5-Carboxymethyl-2-hydroxymuconate. 2-Hydroxy-5-carboxymethylmuconate semialdehyde + NAD+ + H2O <=> 5-Carboxymethyl-2-hydroxymuconate + NADH + H+ (R04418, EC 1.2.1.60). Catalysed by 5-carboxymethyl-2-hydroxymuconic-semialdehyde dehydrogenase: hpaE (E4K62_04355).
* L-Ribulose 5-phosphate <=> D-Xylulose 5-phosphate (R05850, EC 5.1.3.4). Catalysed by L-ribulose-5-phosphate 4-epimerase: E4K62_12365.
* L-Serine <=> Pyruvate. L-Serine <=> Pyruvate + Ammonia (R00220, EC 4.3.1.19). Catalysed by threonine dehydratase: E4K62_12020.
* 3-Aminopropanal <=> beta-Alanine. 3-Aminopropanal + NAD+ + H2O <=> beta-Alanine + NADH + H+ (R00904, EC 1.2.1.3). Catalysed by aldehyde dehydrogenase (NAD+): E4K62_18085.
* L-Glutamate + L-Cysteine <=> gamma-L-Glutamyl-L-cysteine. ATP + L-Glutamate + L-Cysteine <=> ADP + Orthophosphate + gamma-L-Glutamyl-L-cysteine (R00894, EC 6.3.2.2). Catalysed by glutamate---cysteine ligase / carboxylate-amine ligase: E4K62_03975, E4K62_10290.
* UDP-2-acetamido-3-amino-2,3-dideoxy-alpha-D-glucuronate <=> UDP-2,3-diacetamido-2,3-dideoxy-alpha-D-glucuronate. Acetyl-CoA + UDP-2-acetamido-3-amino-2,3-dideoxy-alpha-D-glucuronate <=> CoA + UDP-2,3-diacetamido-2,3-dideoxy-alpha-D-glucuronate (R10100, EC 2.3.1.201). Catalysed by UDP-2-acetamido-3-amino-2,3-dideoxy-glucuronate N-acetyltransferase: E4K62_03210.
* 1D-myo-Inositol 3-phosphate <=> myo-Inositol. 1D-myo-Inositol 3-phosphate + H2O <=> myo-Inositol + Orthophosphate (R01187, EC 3.1.3.25). Catalysed by myo-inositol-1(or 4)-monophosphatase: E4K62_14545.
* N4-Acetylaminobutanal <=> 4-Acetamidobutanoate. N4-Acetylaminobutanal + NAD+ + H2O <=> 4-Acetamidobutanoate + NADH + H+ (R05050, EC 1.2.1.3). Catalysed by aldehyde dehydrogenase (NAD+): E4K62_18085.
* 1-Acyl-sn-glycerol 3-phosphate <=> Phosphatidate. Phosphatidate + CoA <=> 1-Acyl-sn-glycerol 3-phosphate + Acyl-CoA (R02241, EC 2.3.1.51). Catalysed by 1-acyl-sn-glycerol-3-phosphate acyltransferase: E4K62_05820, E4K62_06945.
* 1,2-Diacyl-sn-glycerol <=> Triacylglycerol. Triacylglycerol + CoA <=> 1,2-Diacyl-sn-glycerol + Acyl-CoA (R02251, EC 2.3.1.20). Catalysed by wax synthase / diacylglycerol O-acyltransferase: E4K62_10995.
